Cardiolipin Biosynthesis CL(8:0/10:0/a-13:0/i-14:0) (SMP0667426)

Organism: Rattus norvegicus
Category: Metabolite Pathway / Metabolic
Propagated by homology from SMP0226514

Summary
Cardiolipin (CL) is an important component of the inner mitochondrial membrane where it constitutes about 20% of the total lipid composition. It is essential for the optimal function of numerous enzymes that are involved in mitochondrial energy metabolism (Wikipedia). Cardiolipin biosynthesis occurs mainly in the mitochondria, but there also exists an alternative synthesis route for CDP-diacylglycerol that takes place in the endoplasmic reticulum. This second route may supplement this pathway. All membrane-localized enzymes are coloured dark green in the image. First, dihydroxyacetone phosphate (or glycerone phosphate) from glycolysis is used by the cytosolic enzyme glycerol-3-phosphate dehydrogenase [NAD(+)] to synthesize sn-glycerol 3-phosphate. Second, the mitochondrial outer membrane enzyme glycerol-3-phosphate acyltransferase esterifies an acyl-group to the sn-1 position of sn-glycerol 3-phosphate to form 1-acyl-sn-glycerol 3-phosphate (lysophosphatidic acid or LPA). Third, the enzyme 1-acyl-sn-glycerol-3-phosphate acyltransferase converts LPA into phosphatidic acid (PA or 1,2-diacyl-sn-glycerol 3-phosphate) by esterifying an acyl-group to the sn-2 position of the glycerol backbone. PA is then transferred to the inner mitochondrial membrane to continue cardiolipin synthesis. Fourth, magnesium-dependent phosphatidate cytidylyltransferase catalyzes the conversion of PA into CDP-diacylglycerol. Fifth, CDP-diacylglycerol--glycerol-3-phosphate 3-phosphatidyltransferase synthesizes phosphatidylglycerophosphate (PGP). Sixth, phosphatidylglycerophosphatase and protein-tyrosine phosphatase dephosphorylates PGP to form phosphatidylglycerol (PG). Last, cardiolipin synthase catalyzes the synthesis of cardiolipin by transferring a phosphatidyl group from a second CDP-diacylglycerol to PG. It requires a divalent metal cation cofactor.

References
PMID 15057822, PMID 22673903, PMID 15489334, PMID 15632090